Proteasome - Thermococcus sp. 5-4
KEGG pathway thh03050
Organism: Thermococcus sp. 5-4 (Prokaryotes > Archaea > Methanobacteriota > Thermococcus)
Derived from the reference map by orthology, which does not show that the pathway is active here.
Class: Genetic Information Processing > Folding, sorting and degradation

The proteasome is a protein-destroying apparatus involved in many essential cellular functions, such as regulation of cell cycle, cell differentiation, signal transduction pathways, antigen processing for appropriate immune responses, stress signaling, inflammatory responses, and apoptosis. It is capable of degrading a variety of cellular proteins in a rapid and timely fashion and most substrate proteins are modified by ubiquitin before their degradation by the proteasome. The proteasome is a large protein complex consisting of a proteolytic core called the 20S particle and ancillary factors that regulate its activity in various ways. The most common form is the 26S proteasome containing one 20S core particle and two 19S regulatory particles that enable the proteasome to degrade ubiquitinated proteins by an ATP-dependent mechanism. Another form is the immunoproteasome containing two 11S regulatory particles, PA28 alpha and PA28 beta, which are induced by interferon gamma under the conditions of intensified immune response. Other regulatory particles include PA28 gamma and PA200. Although PA28 gamma also belongs to a family of activators of the 20S proteasome, it is localized within the nucleus and forms a homoheptamer. PA28 gamma has been implicated in the regulation of cell cycle progression and apoptosis. PA200 has been identified as a large nuclear protein that stimulates proteasomal hydrolysis of peptides.

Genes:
  CDI07_07930: proteasome-activating nucleotidase [K03420]
  psmA (CDI07_00785): proteasome endopeptidase complex, archaeal, alpha subunit [K03432; EC 3.4.25.1]
  psmB (CDI07_01520): proteasome endopeptidase complex, archaeal, beta subunit [K03433; EC 3.4.25.1]
  psmB (CDI07_07705): proteasome endopeptidase complex, archaeal, beta subunit [K03433; EC 3.4.25.1]
